Pentose and glucuronate interconversions in Caulobacter crescentus (strain ATCC 19089 / CB15)
Subsystem of Path2Models BMID000000141342, a genome-scale metabolic model of Caulobacter crescentus (strain ATCC 19089 / CB15). It holds 9 reactions and 17 genes.
The model assigns no subsystems; reactions are grouped by the KEGG pathway of their KEGG reaction, so a group may be only a fragment of its pathway. Arrows are two-way because the pipeline did not curate directions.

1. D-Ribulose-5-phosphate 3-epimerase, EC 5.1.3.1
   D-xylulose 5-phosphate(2-) ⇌ D-ribulose 5-phosphate(2-)  (intracellular)
   Genes: CC_0101 or MetaCyc_CC0101_MONOMER

2. UTP:alpha-D-glucose-1-phosphate uridylyltransferase, EC 2.7.7.9
   H(+) + diphosphate(3-) + UDP-D-glucose(2-) ⇌ H(+) + UTP (3-) + alpha-D-glucose 1-phosphate(2-)  (intracellular)
   Genes: CC_3637 or MetaCyc_CC3637_MONOMER

3. D-glucuronate aldose-ketose-isomerase, EC 5.3.1.12
   D-glucopyranuronate ⇌ D-fructuronate  (intracellular)
   Genes: CC_1490

4. D-Galacturonate aldose-ketose-isomerase, EC 5.3.1.12
   D-Tagaturonate ⇌ alpha-D-galacturonate  (intracellular)
   Genes: CC_1490

5. 5-Dehydro-4-deoxy-D-glucuronate ketol-isomerase, EC 5.3.1.17
   5-dehydro-4-deoxy-D-glucuronate ⇌ 3-deoxy-D-glycero-hexo-2,5-diulosonate  (intracellular)
   Genes: CC_1491 or MetaCyc_CC1491_MONOMER

6. 2-Dehydro-3-deoxy-D-gluconate:NAD+ 5-oxidoreductase, EC 1.1.1.125, 1.1.1.127
   H(+) + NADH(2-) + 3-deoxy-D-glycero-hexo-2,5-diulosonate ⇌ 2-dehydro-3-deoxy-D-gluconate + NAD(+)  (intracellular)
   Genes: CC_1492

7. D-altronate hydro-lyase (2-dehydro-3-deoxy-D-gluconate-forming), EC 4.2.1.7
   H2O + 2-dehydro-3-deoxy-D-gluconate ⇌ D-altronate  (intracellular)
   Genes: CC_1488

8. UDP-glucose:NAD+ 6-oxidoreductase, EC 1.1.1.22
   H2O + UDP-D-glucose(2-) + 2 NAD(+) ⇌ 3 H(+) + 2 NADH(2-) + UDP-alpha-D-glucuronate(3-)  (intracellular)
   Genes: CC_2379 or CC_2382 or MetaCyc_CC2379_MONOMER or MetaCyc_CC2382_MONOMER

9. 2,5-dioxopentanoate:NADP+ 5-oxidoreductase, EC 1.2.1.-, 1.2.1.26, 1.2.1.3
   H2O + NADP(+) + 2,5-dioxopentanoate ⇌ 2 H(+) + 2-oxoglutarate + NADPH  (intracellular)
   Genes: CC_0419 or CC_0822 or CC_1216 or CC_3580

Genes: CC_0101, MetaCyc_CC0101_MONOMER, CC_3637, MetaCyc_CC3637_MONOMER, CC_2379, CC_2382, MetaCyc_CC2379_MONOMER, MetaCyc_CC2382_MONOMER, CC_1490, CC_1488, CC_1491, MetaCyc_CC1491_MONOMER, CC_1492, CC_0419, CC_0822, CC_1216, CC_3580